# RNA polymerase - Brevundimonas sp. NIBR11
KEGG pathway bren03020
Organism: Brevundimonas sp. NIBR11 (Prokaryotes > Bacteria > Alphaproteobacteria > Brevundimonas)
Genes are placed on KEGG's reference pathway by orthology. The organism may not use every step.
Only part of this genome's gene assignments is listed here.
Class: Genetic Information Processing > Transcription

## Genes
- rpoA (KKHFBJBL_01076): DNA-directed RNA polymerase subunit alpha [K03040; EC 2.7.7.6]
- rpoB (KKHFBJBL_00887): DNA-directed RNA polymerase subunit beta [K03043; EC 2.7.7.6]
- rpoC (KKHFBJBL_00888): DNA-directed RNA polymerase subunit beta' [K03046; EC 2.7.7.6]
- rpoZ (KKHFBJBL_01440): DNA-directed RNA polymerase subunit omega [K03060; EC 2.7.7.6]
